Path2Models BMID000000142043: Nicotinate and nicotinamide metabolism
Organism: Chlamydophila pneumoniae AR39
2 reactions and 1 gene.
The model assigns no subsystems; reactions are grouped by the KEGG pathway of their KEGG reaction, so a group may be only a fragment of its pathway. Arrows are two-way because the pipeline did not curate directions.

- nicotinate beta-D-ribonucleotide + H2O <=> beta-D-ribosylnicotinate + phosphate in the intracellular. Nicotinate D-ribonucleotide phosphohydrolase (EC 3.1.3.5), encoded by CP0499.
- H2O + beta-nicotinamide D-ribonucleotide <=> beta-nicotinamide D-riboside + phosphate in the intracellular. Nicotinamide ribonucleotide phosphohydrolase (EC 3.1.3.5), encoded by CP0499.